Lactobacillus plantarum strain RI-509 (Tjmoutinho/Lactobacillus): Terpenoid backbone biosynthesis
Organism: Lactiplantibacillus plantarum
9 reactions and 12 genes.
The model file names no subsystems; reactions are grouped by the subsystem or pathway that their identifiers have in BiGG, VMH, KEGG or MetaCyc, so a group may be only a fragment of its pathway.

1. ATP:(R)-mevalonate 5-phosphotransferase (rxn01607_c), EC 2.7.1.36
   ATP + Mevalonic acid <-> ADP + H+ + 5-phosphomevalonate  (cytosol)
   Genes: 1590_._380_._peg_._444 or (1590_._380_._peg_._2522 or 1590_._380_._peg_._887)

2. ATP:(R)-5-phosphomevalonate phosphotransferase (rxn02322_c), EC 2.7.4.2
   ATP + H+ + 5-phosphomevalonate <-> ADP + 5-diphosphomevalonate  (cytosol)
   Genes: 1590_._380_._peg_._442

3. ATP:(R)-5-diphosphomevalonate carboxy-lyase (adding ATP; isopentenyl-diphosphate-forming) (rxn00829_c), EC 4.1.1.33
   ATP + 5-diphosphomevalonate -> ADP + Phosphate + CO2 + Isopentenyldiphosphate  (cytosol)
   Genes: 1590_._380_._peg_._443

4. trans,trans-Farnesyl-diphosphate:isopentenyl-diphosphate farnesyltranstransferase (rxn01486_c), EC 2.5.1.29
   Isopentenyldiphosphate + Farnesyldiphosphate -> PPi + H+ + Geranylgeranyl diphosphate  (cytosol)
   Genes: (1590_._380_._peg_._2010 or 1590_._380_._peg_._2742) or 1590_._380_._peg_._2009

5. Isopentenyl-diphosphate delta3-delta2-isomerase (rxn00830_c), EC 5.3.3.2
   Isopentenyldiphosphate <-> DMAPP  (cytosol)
   Genes: 1590_._380_._peg_._441

6. Dimethylallyl-diphosphate:isopentenyl-diphosphate (rxn01213_c), EC 2.5.1.1
   Isopentenyldiphosphate + DMAPP -> PPi + H+ + Geranyldiphosphate  (cytosol)
   Genes: 1590_._380_._peg_._1574

7. Geranyl-diphosphate:isopentenyl-diphosphate geranyltrans-transferase (rxn01466_c), EC 2.5.1.10
   Isopentenyldiphosphate + Geranyldiphosphate -> PPi + H+ + Farnesyldiphosphate  (cytosol)
   Genes: 1590_._380_._peg_._1574 or 1590_._380_._peg_._1574

8. Undecaprenyl diphosphate synthase (rxn09345_c), EC 2.5.1.31
   8 Isopentenyldiphosphate + Farnesyldiphosphate <-> 8 PPi + 8 H+ + Bactoprenyl diphosphate  (cytosol)
   Genes: 1590_._380_._peg_._3066

9. (R)-Mevalonate:NAD+ oxidoreductase (CoA-acetylating) (rxn01500_c), EC 1.1.1.88
   2 NAD + CoA + Mevalonic acid <-> 2 NADH + 2 H+ + HMG-CoA  (cytosol)
   Genes: 1590_._380_._peg_._219